Pantothenate and CoA biosynthesis in an organism or community that the file does not name
Subsystem of filled_rev_v2_KBase_model (marichards/methanococcus), a genome-scale metabolic model of an organism or community that the file does not name. It holds 10 reactions and 9 genes.
The model file names no subsystems; reactions are grouped by the subsystem or pathway that their identifiers have in BiGG, VMH, KEGG or MetaCyc, so a group may be only a fragment of its pathway.

1. ATP:pantothenate 4'-phosphotransferase, EC 2.7.1.33
   PAN + ATP <-> ADP + 4-phosphopantothenate  (cytosol_0)
   Genes: kb|g.575.peg.398

2. phosphopantothenate-cysteine ligase, EC 6.3.2.5
   L-Cysteine + CTP + 4-phosphopantothenate -> CMP + (R)-4'-Phosphopantothenoyl-L-cysteine + PPi  (cytosol_0)
   Genes: kb|g.575.peg.204 or kb|g.575.peg.1606

3. N-[(R)-4'-Phosphopantothenoyl]-L-cysteine carboxy-lyase, EC 4.1.1.36
   (R)-4'-Phosphopantothenoyl-L-cysteine + H+ -> Phosphopantetheine + CO2  (cytosol_0)
   Genes: (kb|g.575.peg.204 or kb|g.575.peg.1606) and (kb|g.575.peg.204 or kb|g.575.peg.1606)

4. ATP:pantetheine-4'-phosphate adenylyltransferase, EC 2.7.7.3
   Phosphopantetheine + ATP <-> Dephospho-CoA + PPi  (cytosol_0)
   Genes: kb|g.575.peg.1093

5. ATP:dephospho-CoA 3'-phosphotransferase, EC 2.7.1.24
   Dephospho-CoA + ATP -> CoA + ADP  (cytosol_0)
   Genes: kb|g.575.peg.1071 or kb|g.575.peg.1282

6. 4 Phosphopantothenate L cysteine ligase, EC 6.3.2.5, 6.3.2.51
   ATP + L-Cysteine + 4-phosphopantothenate -> AMP + (R)-4'-Phosphopantothenoyl-L-cysteine + PPi  (cytosol_0)
   Genes: kb|g.575.peg.204 or kb|g.575.peg.1606

7. 2,3-Dihydroxy-3-methylbutanoate:NADP+ oxidoreductase (isomerizing), EC 1.1.1.86
   ALCTT + NADPH + H+ <-> NADP + 2,3-Dihydroxy-isovalerate  (cytosol_0)
   Genes: kb|g.575.peg.654

8. 2,3-Dihydroxy-3-methylbutanoate hydro-lyase, EC 4.2.1.9
   2,3-Dihydroxy-isovalerate -> 3-Methyl-2-oxobutanoate + H2O  (cytosol_0)
   Genes: kb|g.575.peg.318

9. Pantoate NADP 2 oxidoreductase, EC 1.1.1.169
   Pantoate + NADP <-> 2-Dehydropantoate + NADPH + H+  (cytosol_0)
   Genes: kb|g.575.peg.672 or kb|g.575.peg.654

10. CoA:apo-[acyl-carrier-protein] pantetheinephosphotransferase, EC 2.7.8.-, 2.7.8.7
   CoA + apo-ACP -> ACP + Adenosine 3-5-bisphosphate  (cytosol_0)
   Genes: unknown gene

Genes: kb|g.575.peg.1071, kb|g.575.peg.1282, kb|g.575.peg.204, kb|g.575.peg.1606, kb|g.575.peg.318, kb|g.575.peg.398, kb|g.575.peg.654, kb|g.575.peg.1093, kb|g.575.peg.672